A KEGG organism pathway
Organism: Chlamydia trachomatis L1/1322/p2 (Prokaryotes > Bacteria > Chlamydiota > Chlamydia)
Projected from a reference pathway through KEGG orthologs, so not all of it need apply to this organism.

[Reactions]
* Sulfite => Hydrogen sulfide. Hydrogen sulfide + 3 NADP+ + 3 H2O <=> Sulfite + 3 NADPH + 3 H+ (R00858, EC 1.8.1.2). Catalysed by sulfite reductase (NADPH) flavoprotein alpha-component: L11322_00454.

Name of this pathway: Sulfur cycle - Chlamydia trachomatis L1/1322/p2
KEGG pathway ctrp01320
Class: Pathway map
